69823.0 (lanl/friendlyNets): Galactose metabolism
Organism: Selenomonas sputigena
13 reactions and 15 genes.
The model file names no subsystems; reactions are grouped by the subsystem or pathway that their identifiers have in BiGG, VMH, KEGG or MetaCyc, so a group may be only a fragment of its pathway.

- UDP-glucose <=> UDP-galactose in the cytosol. UDPglucose 4-epimerase (EC 5.1.3.2), encoded by WP_265070473.1 or WP_265070425.1 or WP_265070005.1 or WP_265070569.1.
- UDP-glucose + D-Galactose 1-phosphate <=> UDP-galactose + Glucose-1-phosphate in the cytosol. UDPglucose:alpha-D-galactose-1-phosphate uridylyltransferase (EC 2.7.7.12), encoded by WP_265070424.1 or WP_265071739.1.
- Dulcose + Protein N-pros-phosphohistidine <=> Protein histidine + Galactitol 1-phosphate in the cytosol. Protein-N(pai)-phosphohistidine:sugar N(pai)-phosphotransferase (EC 2.7.1.69), encoded by WP_265070723.1 or WP_265070723.1 or WP_265070723.1.
- NAD + Galactitol 1-phosphate <=> NADH + H+ + D-Tagatose 6-phosphate in the cytosol. Galactitol-1-phosphate:NAD oxidoreductase (EC 1.1.1.-, 1.1.1.251), encoded by WP_232208270.1.
- D-Tagatose 6-phosphate + ATP => D-Tagatose 1,6-biphosphate + ADP + H+ in the cytosol. ATP:D-tagatose-6-phosphate 1-phosphotransferase (EC 2.7.1.11, 2.7.1.144, 2.7.1.56), encoded by WP_009645374.1 or WP_006192900.1.
- N-Acetyl-D-galactosamine 6-phosphate + H2O <=> D-Galactosamine 6-phosphate + Acetate in the cytosol. N-Acetyl-D-galactosamine 6-phosphate amidohydrolase (EC 3.5.1.25), encoded by WP_265071031.1.
- Stachyose + H2O => Galactose + Melitose in the cytosol. a-galactosidase (stachyose) (EC 3.2.1.22), encoded by WP_265070422.1.
- Melibiose + H2O <=> D-Glucose + Galactose in the cytosol. melibiose galactohydrolase (EC 3.2.1.22), encoded by WP_265070422.1.
- ATP + Galactose => ADP + H+ + D-Galactose 1-phosphate in the cytosol. ATP:D-galactose 1-phosphotransferase (EC 2.7.1.6), encoded by WP_265070426.1.
- D-Galactose 1-phosphate + UTP => PPi + UDP-galactose in the cytosol. UTP:alpha-D-galactose-1-phosphate uridylyltransferase (EC 2.7.7.10), encoded by WP_265070424.1 or WP_265071739.1.
- Melitose + H2O => Sucrose + Galactose in the cytosol. Raffinose galactohydrolase (EC 3.2.1.22), encoded by WP_265070422.1.
- Sucrose + H2O => D-Fructose + D-Glucose in the cytosol. sucrose glucohydrolase (EC 3.2.1.10, 3.2.1.20, 3.2.1.48), encoded by WP_265070765.1 or WP_265070371.1.
- Manninotriose + H2O => Galactose + Melibiose in the cytosol. rxn03838 (EC 3.2.1.22), encoded by WP_265070422.1.